1267000.5 (emmamglass/Bacterial_Pathogens_GENRE_Database): Thiamine metabolism
Organism: Metamycoplasma hominis ATCC 27545
3 reactions and 4 genes.
The model file names no subsystems; reactions are grouped by the subsystem or pathway that their identifiers have in BiGG, VMH, KEGG or MetaCyc, so a group may be only a fragment of its pathway.
Identifiers like mhom:MLBD4_02850 are KEGG genes, often of other species, which seem to stand in for this genome's matching genes.

- TPP + H2O ⇌ Phosphate + H+ + Thiamine phosphate in the cytosol. Thiamin Diphosphate Phosphohydrolase (EC 3.6.1.15), encoded by mhom:MLBD4_02850 or psuu:Psuf_007680.
- Thiamine phosphate + ADP → Thiamin + ATP in the cytosol. ATP:thiamine phosphotransferase (EC 2.7.1.89), encoded by marg:MARG145_0429 or mcac:MCCP01_0997.
- H2O + Thiamine phosphate → Phosphate + H+ + Thiamin in the cytosol. Rxnqt-4191.D (EC 3.1.3.-, 3.1.3.100, 3.1.3.2), encoded by mhom:MLBD4_02850 or psuu:Psuf_007680.